Lysine metabolism in an organism or community that the file does not name
Subsystem of Caulo (uditakankananonononono/mega27-02-virtual-cell), a genome-scale metabolic model of an organism or community that the file does not name. It holds 7 reactions and 6 genes.
The model file names no subsystems; reactions are grouped by the subsystem or pathway that their identifiers have in BiGG, VMH, KEGG or MetaCyc, so a group may be only a fragment of its pathway.

1. L-aminoadipate-semialdehyde dehydrogenase (NADH), EC 1.2.1.31
   L 2 Aminoadipate 6 semialdehyde + H2O + Nicotinamide adenine dinucleotide => L 2 Aminoadipate + 2 H+ + Nicotinamide adenine dinucleotide - reduced  (cytosol)
   Genes: CCNA_01274

2. 2 aminoadipate transaminase, EC 2.6.1.39
   2 Oxoadipate + L-Glutamate <=> L 2 Aminoadipate + 2-Oxoglutarate  (cytosol)
   Genes: CCNA_03215

3. 5-aminopentanoate:2-oxoglutarate aminotransferase, EC 2.6.1.48
   5-Aminopentanoate + 2-Oxoglutarate <=> L-Glutamate + 5-Oxopentanoate  (cytosol)

4. Glutarate-semialdehyde:NAD+ oxidoreductase, EC 1.2.1.20
   H2O + Nicotinamide adenine dinucleotide + 5-Oxopentanoate <=> Glutarate + 2 H+ + Nicotinamide adenine dinucleotide - reduced  (cytosol)
   Genes: CCNA_03242

5. Glutaryl-CoA synthetase, EC 6.2.1.6
   ATP + Coenzyme A + Glutarate => ADP + Glutaryl-CoA mitochondria + Phosphate  (cytosol)
   Genes: CCNA_00341

6. Glutaryl CoAdihydrolipoamide S succinyltransferase, EC 2.3.1.61
   S-Glutaryldihydrolipoamide + Coenzyme A <=> Dihydrolipoamide + Glutaryl-CoA mitochondria  (cytosol)
   Genes: CCNA_00342 or CCNA_00343

7. 2 Oxoadipatelipoamde 2 oxidoreductase decarboxylating and acceptor succinylating, EC 1.2.4.2
   2 Oxoadipate + H+ + Lipoamide => S-Glutaryldihydrolipoamide + CO2  (cytosol)
   Genes: CCNA_00343